Pentose and glucuronate interconversions in an organism or community that the file does not name
Subsystem of SRR9219983.asm1 (Gibbons-Lab/2021_microbiome_course_data), a genome-scale metabolic model of an organism or community that the file does not name. It holds 3 reactions and 4 genes.
The model file names no subsystems; reactions are grouped by the subsystem or pathway that their identifiers have in BiGG, VMH, KEGG or MetaCyc, so a group may be only a fragment of its pathway.

- Alpha-L-Arabinan (3 subunits) + 2 H2O → 3 L-Arabinose in the extracellular space. Alpha-N-arabinofuranosidase, encoded by k141_247_25.
- L-Arabinose + H+ + NADPH → L Arabinitol + NADP+ in the cytosol. Arabinose reductase (EC 1.1.1.2, 1.1.1.21), encoded by k141_209_8 or k141_79_36.
- ATP + D-Ribulose → ADP + H+ + D-Ribulose 5-phosphate in the cytosol. D-ribulokinase (D-ribulose) (EC 2.7.1.16, 2.7.1.47), encoded by k141_109_138.

Genes: k141_247_25, k141_209_8, k141_79_36, k141_109_138